# Cardiolipin Biosynthesis CL(20:3(11Z,14Z,17Z)/20:4(5Z,8Z,11Z,14Z)/20:2(11Z,14Z)/18:0) (SMP0336088)

Organism: Mus musculus
Category: Metabolite Pathway / Metabolic

## Description
Cardiolipin (CL) is an important component of the inner mitochondrial membrane where it constitutes about 20% of the total lipid composition. It is essential for the optimal function of numerous enzymes that are involved in mitochondrial energy metabolism (Wikipedia). Cardiolipin biosynthesis occurs mainly in the mitochondria, but there also exists an alternative synthesis route for CDP-diacylglycerol that takes place in the endoplasmic reticulum. This second route may supplement this pathway. All membrane-localized enzymes are coloured dark green in the image. First, dihydroxyacetone phosphate (or glycerone phosphate) from glycolysis is used by the cytosolic enzyme glycerol-3-phosphate dehydrogenase [NAD(+)] to synthesize sn-glycerol 3-phosphate. Second, the mitochondrial outer membrane enzyme glycerol-3-phosphate acyltransferase esterifies an acyl-group to the sn-1 position of sn-glycerol 3-phosphate to form 1-acyl-sn-glycerol 3-phosphate (lysophosphatidic acid or LPA). Third, the enzyme 1-acyl-sn-glycerol-3-phosphate acyltransferase converts LPA into phosphatidic acid (PA or 1,2-diacyl-sn-glycerol 3-phosphate) by esterifying an acyl-group to the sn-2 position of the glycerol backbone. PA is then transferred to the inner mitochondrial membrane to continue cardiolipin synthesis. Fourth, magnesium-dependent phosphatidate cytidylyltransferase catalyzes the conversion of PA into CDP-diacylglycerol. Fifth, CDP-diacylglycerol--glycerol-3-phosphate 3-phosphatidyltransferase synthesizes phosphatidylglycerophosphate (PGP). Sixth, phosphatidylglycerophosphatase and protein-tyrosine phosphatase dephosphorylates PGP to form phosphatidylglycerol (PG). Last, cardiolipin synthase catalyzes the synthesis of cardiolipin by transferring a phosphatidyl group from a second CDP-diacylglycerol to PG. It requires a divalent metal cation cofactor.

## References
PMID 3027100, PMID 3755721, PMID 3015943, PMID 1721057, PMID 16682971, PMID 16141072